lane122s000520_bin.1.p (franciscozorrilla/soil_auxo): Valine, leucine and isoleucine degradation
Organism: an organism or community that the file does not name
9 reactions and 5 genes.
The model file names no subsystems; reactions are grouped by the subsystem or pathway that their identifiers have in BiGG, VMH, KEGG or MetaCyc, so a group may be only a fragment of its pathway.

1. 2 Methylprop 2 enoyl CoA  2 Methylbut 2 enoyl CoA, EC 4.2.1.17
   Trans-2-Methylbut-2-enoyl-CoA + H2O → (S)-3-Hydroxy-2-methylbutyryl-CoA  (cytosol)
   Genes: NODE_25_length_73087_cov_30_580126_62
   Rhea 31119, 31120; KEGG R04204; MetaNetX MNXR97894

2. 3 hydroxyacyl CoA dehydrogenase  2 Methylacetoacetyl CoA, EC 1.1.1.178, 1.1.1.35
   (S)-3-Hydroxy-2-methylbutyryl-CoA + NAD+ ⇌ 2-Methyl-3-acetoacetyl-CoA + H+ + NADH  (cytosol)
   Rhea 13281, 13282; KEGG R04203; MetaNetX MNXR100550

3. 2-Methylacetyl-CoA thiolase, EC 2.3.1.16, 2.3.1.9
   2-Methyl-3-acetoacetyl-CoA + CoA → Acetyl-CoA + Propanoyl-CoA  (cytosol)
   Rhea 30719, 30720; KEGG R00927; MetaNetX MNXR95195

4. Methylcrotonoyl-CoA carboxylase, EC 6.4.1.4
   3-Methylbut-2-enoyl-CoA + ATP + Bicarbonate → 3-Methylglutaconyl-CoA + ADP + H+ + Phosphate  (cytosol)
   Genes: NODE_6_length_164025_cov_32_611035_109 and NODE_6_length_164025_cov_32_611035_111
   KEGG R04138; MetaNetX MNXR101411

5. Methylglutaconyl-CoA hydratase, EC 4.2.1.18
   3-Methylglutaconyl-CoA + H2O ⇌ Hydroxymethylglutaryl CoA  (cytosol)
   Genes: NODE_25_length_73087_cov_30_580126_62
   MetaNetX MNXR101513

6. 2-oxoisovalerate dehydrogenase (acylating; 4-methyl-2-oxopentaoate), EC 1.2.1.25
   4-Methyl-2-oxopentanoate + CoA + NAD+ ⇌ CO2 + Isovaleryl-CoA + NADH  (cytosol)
   Genes: NODE_24_length_73128_cov_31_136945_49 or NODE_27_length_67286_cov_28_756000_55
   Rhea 25177, 25178; KEGG R01651; MetaNetX MNXR102172

7. 2-oxoisovalerate dehydrogenase (acylating; 3-methyl-2-oxobutanoate), EC 1.2.1.25
   3-Methyl-2-oxobutanoate + CoA + NAD+ → CO2 + Isobutyryl-CoA + NADH  (cytosol)
   Genes: NODE_24_length_73128_cov_31_136945_49 or NODE_27_length_67286_cov_28_756000_55
   Rhea 13997, 13998; KEGG R01210; MetaNetX MNXR102173

8. R02661
   FAD + Isobutyryl-CoA ⇌ 2-Methylprop-2-enoyl-CoA + FADH2  (cytosol)

9. 2-oxoisovalerate dehydrogenase (acylating; 3-methyl-2-oxopentanoate), EC 1.2.1.25
   (S)-3-Methyl-2-oxopentanoate + CoA + NAD+ → 2-Methylbutanoyl-CoA + CO2 + NADH  (cytosol)
   Genes: NODE_24_length_73128_cov_31_136945_49 or NODE_27_length_67286_cov_28_756000_55
   Rhea 30907, 30908; MetaNetX MNXR102174